One subsystem of 1124 (emmaatlls/git_repository_emma), a genome-scale metabolic model of an organism or community that the file does not name: 17 reactions and 17 genes.
The model file names no subsystems; reactions are grouped by the subsystem or pathway that their identifiers have in BiGG, VMH, KEGG or MetaCyc, so a group may be only a fragment of its pathway.

reaction | equation | compartment | EC | gene rule | PMID
Oxoglutarate dehydrogenase (dihydrolipoamide S-succinyltransferase) | CoA + S Succinyldihydrolipoamide => Dihydrolipoamide + Succinyl-CoA | cytosol | 2.3.1.61 | NDLJNA_02051 | -
Succinyl-CoA synthetase (ADP-forming) | ATP + CoA + Succinate <=> ADP + Phosphate + Succinyl-CoA | cytosol | 6.2.1.5 | NDLJNA_04593 or (NDLJNA_01030 and NDLJNA_04593) | -
FRD | FADH2 + Fumarate => FAD + Succinate | cytosol | 1.3.5.1 | NDLJNA_01890 | -
Fumarate reductase | 2-Demethylmenaquinol 8 + Fumarate => 2-Demethylmenaquinone 8 + Succinate | cytosol | 1.3.99.1 | NDLJNA_01890 | -
Fumarase | Fumarate + H2O <=> L-Malate | cytosol | 4.2.1.2 | NDLJNA_02362 or NDLJNA_03569 | -
Malate dehydrogenase | L-Malate + NAD+ <=> H+ + NADH + Oxaloacetate | cytosol | 1.1.1.299, 1.1.1.37 | NDLJNA_00940 | -
Citrate synthase | Acetyl-CoA + H2O + Oxaloacetate => Citrate + CoA + H+ | cytosol | 2.3.3.1, 2.3.3.16, 2.3.3.3 | NDLJNA_02927 | -
Aconitate hydratase | Citrate <=> Isocitrate | cytosol | 4.2.1.3 | NDLJNA_00493 or NDLJNA_01268 or NDLJNA_01269 or NDLJNA_03985 | -
Aconitase (half-reaction B, Isocitrate hydro-lyase) | Cis-Aconitate + H2O <=> Isocitrate | cytosol | 4.2.1.3 | NDLJNA_00493 or NDLJNA_01269 or NDLJNA_03985 | -
Isocitrate dehydrogenase (NADP) | Isocitrate + NADP+ <=> 2-Oxoglutarate + CO2 + NADPH | cytosol | 1.1.1.42 | NDLJNA_01013 | -
2-Oxogluterate dehydrogenase | 2-Oxoglutarate + CoA + NAD+ => CO2 + NADH + Succinyl-CoA | cytosol | 1.2.1.52, 1.2.4.2, 1.8.1.4, 2.3.1.61 | NDLJNA_02050 or (NDLJNA_02050 and NDLJNA_02051) or (NDLJNA_01059 and NDLJNA_02050 and NDLJNA_02051) | -
2 oxoglutarate decarboxylase | 2-Oxoglutarate + H+ => CO2 + Succinic semialdehyde | cytosol | 4.1.1.71 | NDLJNA_04465 | -
Aconitase (half-reaction A, Citrate hydro-lyase) | Citrate <=> Cis-Aconitate + H2O | cytosol | 4.2.1.3 | NDLJNA_00493 or NDLJNA_01269 or NDLJNA_03985 | -
Malate dehydrogenase (ubiquinone 8 as acceptor) | L-Malate + Ubiquinone-8 => Oxaloacetate + Ubiquinol-8 | cytosol | - | NDLJNA_00651 | -
Malate dehydrogenase (menaquinone 8 as acceptor) | L-Malate + Menaquinone 8 => Menaquinol 8 + Oxaloacetate | cytosol | - | NDLJNA_00651 | -
Fumarate reductase | Fumarate + Menaquinol 8 => Menaquinone 8 + Succinate | cytosol | - | NDLJNA_01890 | -
Succinate dehydrogenase | FADH2 + Fumarate => FAD + Succinate | cytosol | 1.3.5.1 | NDLJNA_01890 | -

Genes: NDLJNA_00493, NDLJNA_01268, NDLJNA_01269, NDLJNA_03985, NDLJNA_02050, NDLJNA_02051, NDLJNA_01059, NDLJNA_02927, NDLJNA_01890, NDLJNA_02362, NDLJNA_03569, NDLJNA_01013, NDLJNA_00940, NDLJNA_00651, NDLJNA_04465, NDLJNA_04593, NDLJNA_01030

Subsystem: Citric Acid Cycle